A KEGG organism pathway
Organism: Cellulomonas iranensis (Prokaryotes > Bacteria > Actinomycetota > Cellulomonas)
Projected from a reference pathway through KEGG orthologs, so not all of it need apply to this organism.

Reaction sequence 1 (genes listed for only part of it):
1. Palmitoyl-CoA => trans-Hexadec-2-enoyl-CoA. Palmitoyl-CoA + FAD <=> trans-Hexadec-2-enoyl-CoA + FADH2 (R01279, EC 1.3.3.6). Catalysed by acyl-CoA oxidase: LFM56_03410.
2. trans-Hexadec-2-enoyl-CoA <=> (S)-3-Hydroxyhexadecanoyl-CoA. Reaction R04738. No gene is listed for this step.
3. (S)-3-Hydroxyhexadecanoyl-CoA <=> 3-Oxopalmitoyl-CoA. Reaction R04737. No gene is listed for this step.
4. 3-Oxopalmitoyl-CoA <=> Tetradecanoyl-CoA + Acetyl-CoA. Tetradecanoyl-CoA + Acetyl-CoA <=> CoA + 3-Oxopalmitoyl-CoA (R03991, EC 2.3.1.16). Catalysed by acetyl-CoA acyltransferase: LFM56_09685.
5. Tetradecanoyl-CoA => trans-Tetradec-2-enoyl-CoA. Tetradecanoyl-CoA + FAD <=> trans-Tetradec-2-enoyl-CoA + FADH2 (R03990, EC 1.3.3.6). Catalysed by acyl-CoA oxidase: LFM56_03410.
6. trans-Tetradec-2-enoyl-CoA <=> (S)-3-Hydroxytetradecanoyl-CoA. Reaction R04740. No gene is listed for this step.
7. (S)-3-Hydroxytetradecanoyl-CoA <=> 3-Oxotetradecanoyl-CoA. Reaction R04739. No gene is listed for this step.
8. 3-Oxotetradecanoyl-CoA <=> Lauroyl-CoA + Acetyl-CoA. Lauroyl-CoA + Acetyl-CoA <=> CoA + 3-Oxotetradecanoyl-CoA (R03858, EC 2.3.1.16). Catalysed by acetyl-CoA acyltransferase: LFM56_09685.
9. Lauroyl-CoA => 2-trans-Dodecenoyl-CoA. Lauroyl-CoA + FAD <=> 2-trans-Dodecenoyl-CoA + FADH2 (R03857, EC 1.3.3.6). Catalysed by acyl-CoA oxidase: LFM56_03410.
10. 2-trans-Dodecenoyl-CoA <=> (S)-3-Hydroxydodecanoyl-CoA. Reaction R04170. No gene is listed for this step.
11. (S)-3-Hydroxydodecanoyl-CoA <=> 3-Oxododecanoyl-CoA. Reaction R04741. No gene is listed for this step.
12. 3-Oxododecanoyl-CoA <=> Decanoyl-CoA + Acetyl-CoA. Decanoyl-CoA + Acetyl-CoA <=> CoA + 3-Oxododecanoyl-CoA (R04742, EC 2.3.1.16). Catalysed by acetyl-CoA acyltransferase: LFM56_09685.
13. Decanoyl-CoA => trans-Dec-2-enoyl-CoA. Decanoyl-CoA + FAD <=> trans-Dec-2-enoyl-CoA + FADH2 (R04754, EC 1.3.3.6). Catalysed by acyl-CoA oxidase: LFM56_03410.
14. trans-Dec-2-enoyl-CoA <=> (S)-Hydroxydecanoyl-CoA. Reaction R04744. No gene is listed for this step.
15. (S)-Hydroxydecanoyl-CoA <=> 3-Oxodecanoyl-CoA. Reaction R04743. No gene is listed for this step.
16. 3-Oxodecanoyl-CoA <=> Octanoyl-CoA + Acetyl-CoA. Octanoyl-CoA + Acetyl-CoA <=> CoA + 3-Oxodecanoyl-CoA (R03778, EC 2.3.1.16). Catalysed by acetyl-CoA acyltransferase: LFM56_09685.
17. Octanoyl-CoA => trans-Oct-2-enoyl-CoA. Octanoyl-CoA + FAD <=> trans-Oct-2-enoyl-CoA + FADH2 (R03777, EC 1.3.3.6). Catalysed by acyl-CoA oxidase: LFM56_03410.
18. trans-Oct-2-enoyl-CoA <=> (S)-3-Hydroxyoctanoyl-CoA. Reaction R04746. No gene is listed for this step.
19. (S)-3-Hydroxyoctanoyl-CoA <=> 3-Oxooctanoyl-CoA. Reaction R04745. No gene is listed for this step.
20. 3-Oxooctanoyl-CoA <=> Hexanoyl-CoA + Acetyl-CoA. Hexanoyl-CoA + Acetyl-CoA <=> CoA + 3-Oxooctanoyl-CoA (R04747, EC 2.3.1.16). Catalysed by acetyl-CoA acyltransferase: LFM56_09685.
21. Hexanoyl-CoA => trans-Hex-2-enoyl-CoA. Hexanoyl-CoA + FAD <=> trans-Hex-2-enoyl-CoA + FADH2 (R04751, EC 1.3.3.6). Catalysed by acyl-CoA oxidase: LFM56_03410.
22. trans-Hex-2-enoyl-CoA <=> (S)-Hydroxyhexanoyl-CoA. Reaction R04749. No gene is listed for this step.
23. (S)-Hydroxyhexanoyl-CoA <=> 3-Oxohexanoyl-CoA. Reaction R04748. No gene is listed for this step.
24. 3-Oxohexanoyl-CoA <=> Butanoyl-CoA + Acetyl-CoA. Acetyl-CoA + Butanoyl-CoA <=> CoA + 3-Oxohexanoyl-CoA (R01177, EC 2.3.1.16, 2.3.1.9). Catalysed by acetyl-CoA C-acetyltransferase: LFM56_03400; acetyl-CoA acyltransferase: LFM56_09685.
25. Butanoyl-CoA <=> Crotonoyl-CoA. Butanoyl-CoA + FAD <=> FADH2 + Crotonoyl-CoA (R01175, EC 1.3.3.6). Catalysed by acyl-CoA oxidase: LFM56_03410.
26. Crotonoyl-CoA <=> (S)-3-Hydroxybutanoyl-CoA. Reaction R03026. No gene is listed for this step.
27. (S)-3-Hydroxybutanoyl-CoA <=> Acetoacetyl-CoA. Reaction R01975. No gene is listed for this step.
28. Acetoacetyl-CoA <=> Acetyl-CoA. 2 Acetyl-CoA <=> CoA + Acetoacetyl-CoA (R00238, EC 2.3.1.16, 2.3.1.9). Catalysed by acetyl-CoA C-acetyltransferase: LFM56_03400; acetyl-CoA acyltransferase: LFM56_09685.

Reaction sequence 2 (genes listed for only part of it):
1. Acetyl-CoA => Malonyl-CoA. ATP + Acetyl-CoA + HCO3- <=> ADP + Orthophosphate + Malonyl-CoA (R00742, EC 6.4.1.2). Catalysed by acetyl-CoA/propionyl-CoA/long-chain acyl-CoA carboxylase, biotin carboxylase, biotin carboxyl carrier protein: LFM56_13210.
2. Malonyl-CoA => Malonyl-[acyl-carrier protein]. Malonyl-CoA + Acyl-carrier protein <=> CoA + Malonyl-[acyl-carrier protein] (R01626, EC 2.3.1.39). Catalysed by [acyl-carrier-protein] S-malonyltransferase: LFM56_07280.
3. From the substrate of step 1: Acetyl-CoA => Acetyl-[acyl-carrier protein]. Reaction R01624. No gene is listed for this step.
4. Acetyl-[acyl-carrier protein] + Malonyl-[acyl-carrier protein] => Acetoacetyl-[acp]. Acetyl-[acyl-carrier protein] + Malonyl-[acyl-carrier protein] <=> Acetoacetyl-[acp] + CO2 + Acyl-carrier protein (R04355, EC 2.3.1.179). Catalysed by 3-oxoacyl-[acyl-carrier-protein] synthase II: LFM56_07265.
- Alternative to steps 3-4: Acetyl-CoA + Malonyl-[acyl-carrier protein] => Acetoacetyl-[acp]. Acetyl-CoA + Malonyl-[acyl-carrier protein] <=> Acetoacetyl-[acp] + CoA + CO2 (R10707, EC 2.3.1.180). Catalysed by 3-oxoacyl-[acyl-carrier-protein] synthase III: LFM56_07275.

Further reactions:
- Acetoacetyl-[acp] => (3R)-3-Hydroxybutanoyl-[acyl-carrier protein]. (3R)-3-Hydroxybutanoyl-[acyl-carrier protein] + NADP+ <=> Acetoacetyl-[acp] + NADPH + H+ (R04533, EC 1.1.1.100). Catalysed by 3-oxoacyl-[acyl-carrier protein] reductase: LFM56_03395, LFM56_16850.
- Butyryl-[acp] + Malonyl-[acyl-carrier protein] => 3-Oxohexanoyl-[acp]. Butyryl-[acp] + Malonyl-[acyl-carrier protein] <=> 3-Oxohexanoyl-[acp] + CO2 + Acyl-carrier protein (R04952, EC 2.3.1.179). Catalysed by 3-oxoacyl-[acyl-carrier-protein] synthase II: LFM56_07265.
- 3-Oxohexanoyl-[acp] => (3R)-3-Hydroxyhexanoyl-[acyl-carrier protein]. (3R)-3-Hydroxyhexanoyl-[acyl-carrier protein] + NADP+ <=> 3-Oxohexanoyl-[acp] + NADPH + H+ (R04953, EC 1.1.1.100). Catalysed by 3-oxoacyl-[acyl-carrier protein] reductase: LFM56_03395, LFM56_16850.
- Hexanoyl-[acp] + Malonyl-[acyl-carrier protein] => 3-Oxooctanoyl-[acp]. Hexanoyl-[acp] + Malonyl-[acyl-carrier protein] <=> 3-Oxooctanoyl-[acp] + CO2 + Acyl-carrier protein (R04957, EC 2.3.1.179). Catalysed by 3-oxoacyl-[acyl-carrier-protein] synthase II: LFM56_07265.
- 3-Oxooctanoyl-[acp] => (3R)-3-Hydroxyoctanoyl-[acyl-carrier protein]. (3R)-3-Hydroxyoctanoyl-[acyl-carrier protein] + NADP+ <=> 3-Oxooctanoyl-[acp] + NADPH + H+ (R04536, EC 1.1.1.100). Catalysed by 3-oxoacyl-[acyl-carrier protein] reductase: LFM56_03395, LFM56_16850.
- Octanoyl-[acp] + Malonyl-[acyl-carrier protein] => 3-Oxodecanoyl-[acp]. Octanoyl-[acp] + Malonyl-[acyl-carrier protein] <=> 3-Oxodecanoyl-[acp] + CO2 + Acyl-carrier protein (R04960, EC 2.3.1.179). Catalysed by 3-oxoacyl-[acyl-carrier-protein] synthase II: LFM56_07265.
- 3-Oxodecanoyl-[acp] => (3R)-3-Hydroxydecanoyl-[acyl-carrier protein]. (3R)-3-Hydroxydecanoyl-[acyl-carrier protein] + NADP+ <=> 3-Oxodecanoyl-[acp] + NADPH (R04534, EC 1.1.1.100). Catalysed by 3-oxoacyl-[acyl-carrier protein] reductase: LFM56_03395, LFM56_16850.
- Decanoyl-[acp] + Malonyl-[acyl-carrier protein] => 3-Oxododecanoyl-[acp]. Decanoyl-[acp] + Malonyl-[acyl-carrier protein] <=> 3-Oxododecanoyl-[acp] + CO2 + Acyl-carrier protein (R04963, EC 2.3.1.179). Catalysed by 3-oxoacyl-[acyl-carrier-protein] synthase II: LFM56_07265.
- 3-Oxododecanoyl-[acp] => (3R)-3-Hydroxydodecanoyl-[acyl-carrier protein]. (3R)-3-Hydroxydodecanoyl-[acyl-carrier protein] + NADP+ <=> 3-Oxododecanoyl-[acp] + NADPH + H+ (R04964, EC 1.1.1.100). Catalysed by 3-oxoacyl-[acyl-carrier protein] reductase: LFM56_03395, LFM56_16850.
- Dodecanoyl-[acyl-carrier protein] + Malonyl-[acyl-carrier protein] => 3-Oxotetradecanoyl-[acp]. Dodecanoyl-[acyl-carrier protein] + Malonyl-[acyl-carrier protein] <=> 3-Oxotetradecanoyl-[acp] + CO2 + Acyl-carrier protein (R04726, EC 2.3.1.179). Catalysed by 3-oxoacyl-[acyl-carrier-protein] synthase II: LFM56_07265.
- 3-Oxotetradecanoyl-[acp] => (3R)-3-Hydroxytetradecanoyl-[acyl-carrier protein]. (3R)-3-Hydroxytetradecanoyl-[acyl-carrier protein] + NADP+ <=> 3-Oxotetradecanoyl-[acp] + NADPH + H+ (R04566, EC 1.1.1.100). Catalysed by 3-oxoacyl-[acyl-carrier protein] reductase: LFM56_03395, LFM56_16850.
- Tetradecanoyl-[acp] + Malonyl-[acyl-carrier protein] => 3-Oxohexadecanoyl-[acp]. Tetradecanoyl-[acp] + Malonyl-[acyl-carrier protein] <=> 3-Oxohexadecanoyl-[acp] + CO2 + Acyl-carrier protein (R04968, EC 2.3.1.179). Catalysed by 3-oxoacyl-[acyl-carrier-protein] synthase II: LFM56_07265.
- 3-Oxohexadecanoyl-[acp] => (3R)-3-Hydroxypalmitoyl-[acyl-carrier protein]. (3R)-3-Hydroxypalmitoyl-[acyl-carrier protein] + NADP+ <=> 3-Oxohexadecanoyl-[acp] + NADPH + H+ (R04543, EC 1.1.1.100). Catalysed by 3-oxoacyl-[acyl-carrier protein] reductase: LFM56_03395, LFM56_16850.
- (6Z,9Z,12Z,15Z,18Z,21Z)-Tetracosahexaenoyl-CoA => (2E,6Z,9Z,12Z,15Z,18Z,21Z)-Tetracosaheptaenoyl-CoA. (6Z,9Z,12Z,15Z,18Z,21Z)-Tetracosahexaenoyl-CoA + Oxygen <=> (2E,6Z,9Z,12Z,15Z,18Z,21Z)-Tetracosaheptaenoyl-CoA + Hydrogen peroxide (R07934, EC 1.3.3.6). Catalysed by acyl-CoA oxidase: LFM56_03410.
- (6Z,9Z,12Z,15Z,18Z)-Tetracosapentaenoyl-CoA => (2E,6Z,9Z,12Z,15Z,18Z)-Tetracosahexaenoyl-CoA. (6Z,9Z,12Z,15Z,18Z)-Tetracosapentaenoyl-CoA + Oxygen <=> (2E,6Z,9Z,12Z,15Z,18Z)-Tetracosahexaenoyl-CoA + Hydrogen peroxide (R07950, EC 1.3.3.6). Catalysed by acyl-CoA oxidase: LFM56_03410.
- Hexadecanoic acid => Palmitoyl-CoA. ATP + Hexadecanoic acid + CoA <=> AMP + Palmitoyl-CoA + Diphosphate (R01280, EC 6.2.1.3). Catalysed by long-chain-fatty-acid---CoA ligase: LFM56_07625, LFM56_11155, LFM56_12275.
- Hexadecanoyl-[acp] => 3-Oxostearoyl-[acp]. Hexadecanoyl-[acp] + Malonyl-[acyl-carrier protein] <=> 3-Oxostearoyl-[acp] + Acyl-carrier protein + CO2 (R07762, EC 2.3.1.179). Catalysed by 3-oxoacyl-[acyl-carrier-protein] synthase II: LFM56_07265.
- 3-Oxostearoyl-[acp] => (3R)-3-Hydroxyoctadecanoyl-[acyl-carrier protein]. 3-Oxostearoyl-[acp] + NADPH + H+ <=> (3R)-3-Hydroxyoctadecanoyl-[acyl-carrier protein] + NADP+ (R07763, EC 1.1.1.100). Catalysed by 3-oxoacyl-[acyl-carrier protein] reductase: LFM56_03395, LFM56_16850.

The pathway described above: Fatty acid metabolism - Cellulomonas iranensis
KEGG pathway cira01212
Class: Pathway map

Modules complete in this genome:
- beta-Oxidation, acyl-CoA synthesis (M00086)
